SRR9219846.asm1 (Gibbons-Lab/2021_microbiome_course_data): genome-scale metabolic model of an organism or community that the file does not name
File SRR9219846.asm1.xml.gz in the GitHub repository Gibbons-Lab/2021_microbiome_course_data.
Description: This model was built with CarveMe version 1.5.1

The model has 4031 reactions, 2241 metabolites and 1603 genes. Metabolites by compartment: cytosol 1296, periplasm 479, extracellular space 466.
The model file names no subsystems; reactions are grouped by the subsystem or pathway that their identifiers have in BiGG, VMH, KEGG or MetaCyc, so a group may be only a fragment of its pathway.

Subsystems (reactions, genes):
- Exchange and demand reactions: 461, 0
- Transport, Inner Membrane: 409, 331
- Transport, Outer Membrane Porin: 286, 12
- Transport: 228, 260
- Alternate Carbon Metabolism: 211, 244
- Cofactor and Prosthetic Group Biosynthesis: 164, 187
- Glycerophospholipid metabolism: 162, 29
- Nucleotide Salvage Pathway: 151, 119
- Fatty Acid Metabolism: 141, 16
- Inorganic Ion Transport and Metabolism: 110, 117
- Transport, Outer Membrane: 94, 27
- PHAs Metabolism: 73, 3
- Transport, extracellular: 66, 77
- Oxidative Phosphorylation: 60, 118
- Arginine and proline metabolism: 58, 53
- Reactions with no subsystem: 57, 49
- Membrane Lipid Metabolism: 57, 23
- Cell Envelope Biosynthesis: 53, 40
- Nucleotide Metabolism: 48, 19
- Amino Acid Metabolism: 44, 20
- Murein Recycling: 38, 46
- Glycolysis / Gluconeogenesis: 32, 63
- Purine and Pyrimidine Biosynthesis: 31, 36
- Methionine Metabolism: 30, 30
- Nitrogen metabolism: 27, 32
- Tyrosine, Tryptophan, and Phenylalanine Metabolism: 27, 39
- Valine, leucine, and isoleucine metabolism: 23, 32
- Transport, ABC system: 23, 28
- Cofactor and Prosthetic Group Metabolism: 22, 28
- Amino acids and related molecules: 21, 20
- Alternate Carbon and Nitrogen source, Amines and Polyamines Metabolism: 21, 14
- Cysteine Metabolism: 20, 40
- Pyruvate metabolism: 20, 46
- Citric Acid Cycle: 19, 40
- Transport, solvent extrusion: 19, 10
- Threonine and Lysine Metabolism: 18, 31
- Glycine and Serine Metabolism: 17, 29
- Folate Metabolism: 17, 21
- Carbohydrates and related molecules: 17, 14
- Butanoate metabolism: 16, 21
- Murein Biosynthesis: 16, 20
- Histidine metabolism: 15, 14
- Pentose phosphate pathway: 15, 28
- Alternate Carbon and Nitrogen source, Dipeptide Metabolism: 14, 2
- Starch and sucrose metabolism: 14, 14
- ATP-driven transport: 13, 17
- Valine, leucine and isoleucine degradation: 12, 17
- Energy Production and Conversion: 11, 9
- Purine metabolism: 11, 10
- Alanine and Aspartate Metabolism: 11, 21
- Lysine metabolism: 11, 11
- Iron uptake and metabolism: 11, 10
- Xenobiotic tolerance: 11, 4
- Carbohydrate Metabolism: 10, 8
- Alternate Carbon and Nitrogen source, D Amino acids Metabolism: 9, 2
- 4 hydroxyphenylacetate catabolism: 9, 6
- Aromatic Compounds Degradation, Toluene Pathway: 9, 1
- Fructose and mannose metabolism: 9, 15
- Lipids: 9, 12
- Phenylalanine, tyrosine and tryptophan biosynthesis: 9, 10
- Glutamate metabolism: 9, 21
- Central Metabolism: 8, 12
- Methylglyoxal Metabolism: 8, 16
- Fatty Acid Degradation: 8, 11
- Vitamins and Cofactor Biosynthesis: 8, 6
- Lipid Metabolism: 8, 7
- Aromatic Compound degradation: 8, 7
- Secondary transporters: 8, 10
- Pyrimidine metabolism: 8, 7
- Phosphate and sulfur: 8, 3
- Anaplerotic Reactions: 8, 11
- Metabolite Repair: 8, 2
- Alternate Carbon, Levulinate Metabolism: 7, 2
- Nucleotides: 7, 7
- Glycine, serine and threonine metabolism: 7, 15
- Energy Metabolism: 7, 15
- Fatty acid activation: 7, 6
- Glyoxylate Metabolism: 6, 12
- Aromatic Compounds Degradation, Nicotinic acid pathway: 6, 2
- Lysine biosynthesis: 6, 4
- Propanoate metabolism: 6, 4
- Heavy Metal Tolerance: 6, 3
- Terpenoid backbone biosynthesis: 6, 4
- NAD Metabolism: 6, 7
- Polyprenyl Metabolism: 6, 4
- Aromatic Acid Breakdown: 5, 9
- Nucleotides and nucleic acids: 5, 5
- Transport of unknown mechanism: 5, 1
- Redox Metabolism: 5, 9
- Sulfur metabolism: 5, 5
- PEP-dependent transporter: 5, 15
- Membrane bioenergetics: 5, 16
- Glyoxylate and dicarboxylate metabolism: 5, 11
- Folate biosynthesis: 5, 5
- Tyrosine metabolism: 5, 3
- Selenoamino acid metabolism: 4, 6
- TCA cycle: 4, 7
- Galactose metabolism: 4, 3
- Sterol Biosynthesis: 4, 1
- Fatty acid synthesis: 4, 7
- Xylan Metabolism: 4, 1
- Glycolysis: 3, 3
- Aromatic Compounds Degradation, B Ketoadipate pathway: 3, 5
- Riboflavin metabolism: 3, 7
- Phosphonate and phosphinate metabolism: 3, 1
- Thiamine metabolism: 3, 2
- Purine metabolism (De novo): 3, 4
- Glycerolipid metabolism: 3, 10
- Tryptophan metabolism: 3, 7
- Vitamin B12 and protoheme metabolism: 3, 2
- Other Amino Acid Metabolism: 3, 3
- Nicotinate and nicotinamide metabolism: 3, 2
- Cell Envelope Biosynthesis, Cellulose Metabolism: 3, 5
- Lysine degradation: 3, 4
- One carbon pool by folate: 3, 5
- Oxidoreduction of electron transfer metabolites: 3, 5
- Alternate Carbon source: 3, 4
- Glutathione metabolism: 3, 4
- Respiratory chain: 3, 11
- Inorganic polyphosphates metabolism: 3, 2
- Channel-type facilitator: 3, 10
- Cell Wall/Membrane/Envelope Metabolism: 3, 3
- Inositol phosphate metabolism: 3, 3
- Phenylalanine metabolism: 3, 3
- Pantothenate and CoA biosynthesis: 2, 2
- Ubiquinone and other terpenoid-quinone biosynthesis: 2, 2
- penicillin breakdown: 2, 4
- Coenzymes and prosthetic groups: 2, 2
- Stickland Reaction: 2, 2
- beta-Alanine metabolism: 2, 2
- Alternate Carbon and Nitrogen source, Ectoine Metabolism: 2, 2
- ROS Detoxification: 2, 4
- Glycerolipid Synthesis: 2, 2
- Sulfite metabolism: 2, 4
- Aromatic Compounds Degradation, Phenylacetyl CoA Catabolom: 2, 1
- Putative Transporters: 2, 2
- Glucan Metabolism: 2, 1
- Mannitol Metabolism: 2, 1
- Nitrite metabolism: 2, 2
- Biomass and maintenance functions: 2, 2
- Gluconeogenesis: 2, 4
- Aminosugar metabolism: 2, 4
- Alternate Carbon: 1, 1
- Alanine, aspartate and glutamate metabolism: 1, 2
- Benzoate degradation: 1, 2
- Urea cycle and metabolism of amino groups: 1, 1
- Cofactor and Prosthetic Group Biosynthesis, Thiamine Metabolism: 1, 0
- PHB byosynthesis: 1, 1
- Aminosugars metabolism: 1, 1
- Amino acid metabolism: Valine, Leucine and Isoleucine biosynthesis: 1, 3
- Alternate Carbon, Butanediol Metabolism: 1, 2
- Vitamins & Cofactor Biosynthesis: 1, 0
- IMP Biosynthesis: 1, 2
- Ubiquinone Biosynthesis: 1, 1
- Cofactor and Prosthetic Group Biosynthesis, Pantothenate and CoA Biosynthesis: 1, 1
- Urea cycle/amino group metabolism: 1, 1
- ARG transport: 1, 1
- Other function: 1, 1
- Carbon metabolism: 1, 2
- UTP/CTP de novo Synthesis: 1, 1
- Alternate Carbon, Ascorbate and Aldarate Metabolism: 1, 1
- Pyrimidine catabolism: 1, 2
- Methionine Salvage: 1, 0
- Methane metabolism: 1, 11
- Photosynthesis: 1, 2
- Cholesterol metabolism: 1, 3
- Calvin cycle/Pentose phosphate pathway: 1, 1
- Hydrogen production: 1, 2
- Phenylacetyl-CoA pathway: 1, 1
- Teichoic acid biosynthesis: 1, 1
- Citrate cycle (TCA cycle): 1, 1
- Fatty acid elongation: 1, 8
- Laminarine Metabolism: 1, 1
- Membrane Metabolism: 1, 5
- Cofactor and Prosthetic Group Biosynthesis, Terpenoid backbone biosynthesis: 1, 1
- 1 2 Propanediol Catabolism: 1, 3
- Inositol Metabolism: 1, 2
- Cofactor biosynthesis: Folate biosynthesis: 1, 1
- Other: 1, 0
- NO3 transport: 1, 2
- Porphyrin and chlorophyll metabolism: 1, 1
- Pyruvate metabolism/TCA Reactions: 1, 1
- Glyoxylate Biosynthesis: 1, 0
- Aromatic Compounds Degradation, Homogentisate pathway: 1, 0
- Phosphonate and phosphate metabolism: 1, 2
- CoA Biosynthesis: 1, 1
- Translation: 1, 2
- Vitamin B6 metabolism: 1, 2
- Raffinose Metabolism: 1, 0
- siderophore biosynthesis: 1, 1
- superoxide radicals degradation: 1, 1
- FUM transport: 1, 1
- Sulfur Cysteine and methionine metabolism: 1, 1
- UREA CYCLE: 1, 1

Biomass reaction Biomass reaction: 0.000223 10-Formyltetrahydrofolate + 0.513689 L-Alanine + 0.000223 S-Adenosyl-L-methionine + 0.295792 L-Arginine + 0.241055 L-Asparagine + 0.241055 L-Aspartate + 54.1248 ATP + 0.005205 Calcium + 0.005205 Chloride + 0.000576 Coenzyme A + 0.0001 Co2+ + 0.133508 CTP + 0.000709 Copper + 0.09158 L-Cysteine + 0.026166 DATP + 0.027017 DCTP + 0.027017 DGTP + 0.026166 DTTP + 0.000223 Flavin adenine dinucleotide oxidized + 0.006715 Fe2+ + 0.007808 Iron (Fe3+) + 0.26316 L-Glutamine + 0.26316 L-Glutamate + 0.612638 Glycine + 0.215096 GTP + 48.6015 H2O + 0.094738 L-Histidine + 0.290529 L-Isoleucine + 0.195193 Potassium + 0.450531 L-Leucine + 0.343161 L-Lysine + 0.153686 L-Methionine + 0.008675 Magnesium + 0.000223 5,10-Methylenetetrahydrofolate + 0.000691 Manganese + 0.0001 Menaquinol 8 + 0.001831 Nicotinamide adenine dinucleotide + 0.000447 Nicotinamide adenine dinucleotide phosphate + 0.185265 L-Phenylalanine + 0.221055 L-Proline + 0.000223 Pyridoxal 5'-phosphate + 0.000223 Riboflavin C17H20N4O6 + 0.215792 L-Serine + 0.004338 Sulfate + 0.000223 5,6,7,8-Tetrahydrofolate + 0.000223 Thiamine diphosphate + 0.253687 L-Threonine + 0.056843 L-Tryptophan + 0.137896 L-Tyrosine + 0.1 Undecaprenyl-diphospho-N-acetylmuramoyl-(N-acetylglucosamine)-L-ala-D-glu-meso-2,6-diaminopimeloyl-D-ala-D-ala + 0.144104 UTP + 0.423162 L-Valine + 0.000341 Zinc => 53.95 ADP + 53.95 H+ + 53.9457 Phosphate + 0.773903 Diphosphate